Cholesterol biosynthesis 2 in Homo sapiens
Subsystem of blankName (saracardoso/Metabolic_Models), a genome-scale metabolic model of Homo sapiens. It holds 4 reactions and 3 genes.

1. MAR01533, EC 1.3.1.72
   5alpha-cholesta-7,24-dien-3beta-ol + H+ + NADPH → lathosterol + NADP+  (cytosol)
   Genes: DHCR24
   Evidence: PMID 7946524

2. MAR01557, EC 1.14.21.6
   H+ + lathosterol + NADH + O2 → 2 H2O + NAD+ + provitamin D3  (cytosol)
   Genes: SC5D
   Evidence: PMID 11731337, 7946524

3. MAR01565, EC 1.3.1.21
   H+ + NADPH + provitamin D3 → cholesterol + NADP+  (cytosol)
   Genes: DHCR7
   Evidence: PMID 15670717, 7946524, 9465114

4. MAR01558, EC 1.14.21.6
   H+ + lathosterol + NADPH + O2 → 2 H2O + NADP+ + provitamin D3  (cytosol)
   Genes: SC5D
   Evidence: PMID 11731337, 7946524